mevalonate pathway III (archaea) in Clostridiales bacterium CHKCI001
Subsystem of 1780378.0 (lanl/friendlyNets), a genome-scale metabolic model of Clostridiales bacterium CHKCI001. It holds 3 reactions.
The model file names no subsystems; reactions are grouped by the subsystem or pathway that their identifiers have in BiGG, VMH, KEGG or MetaCyc, so a group may be only a fragment of its pathway.

1. rxn43975_c0, EC 2.7.1.185
   ATP + Mevalonic acid → (3R)-5-hydroxy-3-methyl-3-(phosphonatooxy)pentanoate + ADP + H+  (cytosol)

2. (R)-mevalonate 3-phosphate 5-hosphotransferase (rxn42732_c0), EC 2.7.1.186
   ATP + (3R)-5-hydroxy-3-methyl-3-(phosphonatooxy)pentanoate → (3R)-3-methyl-3,5-bis(phosphonatooxy)pentanoate + ADP + H+  (cytosol)

3. rxn41263_c0, EC 4.1.1.110
   H+ + (3R)-3-methyl-3,5-bis(phosphonatooxy)pentanoate → Isopentenyl phosphate + Phosphate + CO2  (cytosol)